Lactobacillus brevis strain JK09 (Tjmoutinho/Lactobacillus): Reactions with no subsystem (part 1 of 2)
Organism: Levilactobacillus brevis
298 reactions and 222 genes.

1. N-Acyl-L-aspartate amidohydrolase (rxn00390_c), EC 3.5.1.15
   H2O + N-Acyl-L-aspartate <-> L-Aspartate + Carboxylic acid  (cytosol)
   Genes: 1580_._133_._peg_._1844

2. aminopeptidase (rxn12637_c), EC 3.4.13.18
   H2O + gly-asp-L <-> Glycine + L-Aspartate  (cytosol)
   Genes: (1580_._133_._peg_._2313 or 1580_._133_._peg_._647) or 1580_._133_._peg_._2562

3. Gly-Phe aminopeptidase (rxn12846_c), EC 3.4.11.2
   H2O + Gly-Phe <-> Glycine + L-Phenylalanine  (cytosol)
   Genes: (1580_._133_._peg_._2313 or 1580_._133_._peg_._647) or 1580_._133_._peg_._2562

4. aminopeptidase (rxn12641_c), EC 3.4.13.18
   H2O + L-alanylglycine <-> Glycine + L-Alanine  (cytosol)
   Genes: (1580_._133_._peg_._2313 or 1580_._133_._peg_._647) or 1580_._133_._peg_._2562

5. Gly-Try aminopeptidase (rxn12847_c), EC 3.4.11.2
   H2O + Gly-Tyr <-> Glycine + L-Tyrosine  (cytosol)
   Genes: (1580_._133_._peg_._2313 or 1580_._133_._peg_._647) or 1580_._133_._peg_._2562

6. aminopeptidase (rxn12646_c), EC 3.4.13.18
   H2O + Gly-Gln <-> Glycine + L-Glutamine  (cytosol)
   Genes: (1580_._133_._peg_._2313 or 1580_._133_._peg_._647) or 1580_._133_._peg_._2562

7. Gly-Cys aminopeptidase (rxn12844_c), EC 3.4.11.2
   H2O + Gly-Cys <-> Glycine + L-Cysteine  (cytosol)
   Genes: (1580_._133_._peg_._2313 or 1580_._133_._peg_._647) or 1580_._133_._peg_._2562

8. methionyl aminopeptidase (rxn12634_c)
   H2O + gly-glu-L <-> L-Glutamate + Glycine  (cytosol)
   Genes: (1580_._133_._peg_._2313 or 1580_._133_._peg_._647) or 1580_._133_._peg_._2562

9. 10-Formyltetrahydrofolate:L-glutamate ligase (ADP-forming) (rxn01210_c), EC 6.3.2.12, 6.3.2.17
   ATP + L-Glutamate + 10-Formyltetrahydrofolate -> ADP + Phosphate + H+ + 10-Formyl-THF-L-glutamate  (cytosol)
   Genes: 1580_._133_._peg_._1798 and 1580_._133_._peg_._1798

10. methionyl aminopeptidase (rxn12640_c)
   H2O + ala-L-glu-L <-> L-Glutamate + L-Alanine  (cytosol)
   Genes: (1580_._133_._peg_._2313 or 1580_._133_._peg_._647) or 1580_._133_._peg_._2562

11. 4-Hydroxy-L-glutamate:2-oxoglutarate aminotransferase (rxn02339_c), EC 2.6.1.23
   2-Oxoglutarate + 4-Hydroxy-L-glutamate <-> L-Glutamate + 4-Hydroxy-2-oxoglutarate  (cytosol)
   Genes: 1580_._133_._peg_._1041 or 1580_._133_._peg_._1316 or 1580_._133_._peg_._263

12. ATP:L-glutamate 1-phosphotransferase (rxn00181_c), EC 2.7.2.13
   ATP + L-Glutamate + H+ <-> ADP + L-Glutamyl 1-phosphate  (cytosol)
   Genes: 1580_._133_._peg_._1605

13. GramPositiveBiomass auto biomass (bio1)
   41.2914 ATP + 0.00793966 NAD + 0.00793966 NADP + 0.00793966 CoA + 0.00793966 FAD + 0.00793966 Pyridoxal phosphate + 0.00793966 S-Adenosyl-L-methionine + 0.261005 L-Glutamate + 0.00793966 Heme + 0.00793966 Mn2+ + 0.409331 Glycine + 0.00793966 Zn2+ + 0.267561 L-Alanine + 0.0424026 GTP + 0.323695 L-Lysine + 0.148326 L-Aspartate + 0.00793966 GSH + 0.00793966 Sulfate + 0.193398 L-Arginine + 0.0261242 CTP + 0.261005 L-Glutamine + 0.216753 L-Serine + 0.00793966 TPP + 0.00793966 Cu2+ + 0.113498 L-Methionine + 0.0282247 UTP + 0.00793966 Ca2+ + 0.0544956 L-Tryptophan + 0.176189 L-Phenylalanine + 41.257 H+ + 0.11104 L-Tyrosine + 0.056954 L-Cysteine + 0.00793966 Tetrahydrofolate + 0.00793966 Cl- + 0.34746 L-Leucine + 0.0146332 dATP + 0.00793966 Putrescine + 0.0819482 L-Histidine + 0.161028 L-Proline + 0.148326 L-Asparagine + 0.00793966 Co2+ + 0.307716 L-Valine + 0.186842 L-Threonine + 0.00793966 Calomide + 0.00793966 10-Formyltetrahydrofolate + 0.00793966 K+ + 0.00793966 Riboflavin + 0.0122414 dGTP + 0.00793966 Mg + 0.00793966 Spermidine + 0.270429 L-Isoleucine + 0.00793966 5-Methyltetrahydrofolate + 0.0122414 dCTP + 0.0146332 TTP + 0.00793966 Siroheme + 0.00180606 Bactoprenyl diphosphate + 0.00793966 Fe2+ + 0.00793966 fe3 + 0.00180606 tcam + 0.00793966 ACP + 0.00793966 2-Demethylmenaquinone 8 + 0.00793966 Menaquinone 8 + 0.00858713 phosphatidylethanolamine dioctadecanoyl + 0.00858713 Phosphatidylglycerol dioctadecanoyl + 0.00793966 Ubiquinone-8 + 0.00180606 Peptidoglycan polymer (n subunits) + 0.00180606 glycerol teichoic acid (n=45), linked, unsubstituted + 0.00180606 glycerol teichoic acid (n=45), linked, D-ala substituted + 0.00180606 glycerol teichoic acid (n=45), linked, glucose substituted + 0.00858713 Diisoheptadecanoylphosphatidylethanolamine + 0.00858713 Dianteisoheptadecanoylphosphatidylethanolamine + 0.00858713 Diisoheptadecanoylphosphatidylglycerol + 0.00858713 Dianteisoheptadecanoylphosphatidylglycerol + 0.00180606 Stearoyllipoteichoic acid (n=24), linked, unsubstituted + 0.00180606 Isoheptadecanoyllipoteichoic acid (n=24), linked, unsubstituted + 0.00180606 Anteisoheptadecanoyllipoteichoic acid (n=24), linked, unsubstituted + 0.00180606 Stearoyllipoteichoic acid (n=24), linked, glucose substituted + 0.00180606 Isoheptadecanoyllipoteichoic acid (n=24), linked, glucose substituted + 0.00180606 Anteisoheptadecanoyllipoteichoic acid (n=24), linked, glucose substituted + 0.00180606 Stearoyllipoteichoic acid (n=24), linked, N-acetyl-D-glucosamine + 0.00180606 Isoheptadecanoyllipoteichoic acid (n=24), linked, N-acetyl-D-glucosamine + 0.00180606 Anteisoheptadecanoyllipoteichoic acid (n=24), linked, N-acetyl-D-glucosamine + 0.00180606 Stearoyllipoteichoic acid (n=24), linked, D-alanine substituted + 0.00180606 Isoheptadecanoyllipoteichoic acid (n=24), linked, D-alanine substituted + 0.00180606 Anteisoheptadecanoyllipoteichoic acid (n=24), linked, D-alanine substituted + 0.00858713 Stearoylcardiolipin (B. subtilis) + 0.00858713 Isoheptadecanoylcardiolipin (B. subtilis) + 0.00858713 Anteisoheptadecanoylcardiolipin (B. subtilis) + Protein biosynthesis + DNA replication + RNA transcription -> 45.354 H2O + 41.257 ADP + 41.2491 Phosphate + 0.184895 PPi + 0.00793966 Dimethylbenzimidazole + 0.00793966 Cobinamide + Biomass + 0.00793966 apo-ACP + 0.00722423 Peptidoglycan polymer (n-1 subunits)  (cytosol)

14. Teichoic acid (glucose substituted) export (rxn10195_c), EC 3.6.3.40
   Prenol-45n teichoic acid-glucose substituted + Peptidoglycan polymer (n-1 subunits) <-> H+ + Undecaprenylphosphate + glycerol teichoic acid (n=45), linked, glucose substituted  (cytosol)
   Genes: 1580_._133_._peg_._2353 and 1580_._133_._peg_._816

15. Teichoic acid (unsubstituted) export (rxn10194_c), EC 3.6.3.40
   Prenol-45n teichoic acid + Peptidoglycan polymer (n-1 subunits) <-> H+ + Undecaprenylphosphate + glycerol teichoic acid (n=45), linked, unsubstituted  (cytosol)
   Genes: 1580_._133_._peg_._2353 and 1580_._133_._peg_._816

16. Teichoic acid (D-alanine substituted) export (rxn10196_c), EC 3.6.3.40
   Prenol-45n teichoic acid-alanine substituted + Peptidoglycan polymer (n-1 subunits) <-> H+ + Undecaprenylphosphate + glycerol teichoic acid (n=45), linked, D-ala substituted  (cytosol)
   Genes: 1580_._133_._peg_._2353 and 1580_._133_._peg_._816

17. Peptidoglycan subunit synthesis (rxn10199_c)
   Undecaprenyl-diphospho-N-acetylmuramoyl--N-acetylglucosamine-L-ala-D-glu-meso-2-6-diaminopimeloyl-D-ala-D-ala + Peptidoglycan polymer (n-1 subunits) <-> Bactoprenyl diphosphate + Peptidoglycan polymer (n subunits)  (cytosol)
   Genes: 1580_._133_._peg_._1320 or 1580_._133_._peg_._2268

18. methionyl aminopeptidase (rxn12644_c)
   H2O + ala-L-Thr-L <-> L-Alanine + L-Threonine  (cytosol)
   Genes: (1580_._133_._peg_._2313 or 1580_._133_._peg_._647) or 1580_._133_._peg_._2562

19. aminopeptidase (rxn12639_c), EC 3.4.13.18
   H2O + Ala-Gln <-> L-Alanine + L-Glutamine  (cytosol)
   Genes: (1580_._133_._peg_._2313 or 1580_._133_._peg_._647) or 1580_._133_._peg_._2562

20. aminopeptidase (rxn12633_c), EC 3.4.13.18
   H2O + ala-L-asp-L <-> L-Alanine + L-Aspartate  (cytosol)
   Genes: (1580_._133_._peg_._2313 or 1580_._133_._peg_._647) or 1580_._133_._peg_._2562

21. aminopeptidase (rxn12642_c), EC 3.4.13.18
   H2O + Ala-His <-> L-Alanine + L-Histidine  (cytosol)
   Genes: (1580_._133_._peg_._2313 or 1580_._133_._peg_._647) or 1580_._133_._peg_._2562

22. methionyl aminopeptidase (rxn12636_c)
   H2O + H+ + met-L-ala-L <-> L-Alanine + L-Methionine  (cytosol)
   Genes: (1580_._133_._peg_._2313 or 1580_._133_._peg_._647) or 1580_._133_._peg_._2562

23. aminopeptidase (rxn12635_c), EC 3.4.13.18
   H2O + Gly-Met <-> Glycine + L-Methionine  (cytosol)
   Genes: (1580_._133_._peg_._2313 or 1580_._133_._peg_._647) or 1580_._133_._peg_._2562

24. Gly-Leu aminopeptidase (rxn12845_c), EC 3.4.11.2
   H2O + Gly-Leu <-> Glycine + L-Leucine  (cytosol)
   Genes: (1580_._133_._peg_._2313 or 1580_._133_._peg_._647) or 1580_._133_._peg_._2562

25. Glycodeoxycholate amidohydrolase (rxn03094_c), EC 3.5.1.24
   H2O + Glycodeoxycholate <-> Glycine + Deoxycholate  (cytosol)
   Genes: 1580_._133_._peg_._1101 or 1580_._133_._peg_._1634 or 1580_._133_._peg_._2745 or 1580_._133_._peg_._809

26. methionyl aminopeptidase (rxn12645_c)
   H2O + gly-asn-L <-> Glycine + L-Asparagine  (cytosol)
   Genes: (1580_._133_._peg_._2313 or 1580_._133_._peg_._647) or 1580_._133_._peg_._2562

27. Taurodeoxycholate amidohydrolase (rxn03095_c), EC 3.5.1.24
   H2O + Taurodeoxycholate <-> Taurine + Deoxycholate  (cytosol)
   Genes: 1580_._133_._peg_._1101 or 1580_._133_._peg_._1634 or 1580_._133_._peg_._2745 or 1580_._133_._peg_._809

28. thiazole phosphate synthesis (rxn09310_c)
   ATP + L-Tyrosine + L-Cysteine + 1-deoxy-D-xylulose5-phosphate -> H2O + CO2 + PPi + AMP + L-Alanine + 2 H+ + 4-Methyl-5--2-phosphoethyl-thiazole + 4-Hydroxy-benzylalcohol  (cytosol)
   Genes: 1580_._133_._peg_._1384

29. O-Acylcarnitine acylhydrolase (rxn06062_c), EC 3.1.1.28
   H2O + O-Acylcarnitine <-> Carboxylic acid + H+ + Carnitine  (cytosol)
   Genes: 1580_._133_._peg_._2462

30. Acyl-CoA hydrolase (rxn05824_c), EC 3.1.2.18, 3.1.2.19, 3.1.2.20
   H2O + Acyl-CoA <-> CoA + Carboxylic acid + 2 H+  (cytosol)
   Genes: 1580_._133_._peg_._2396

31. rxn07056 (rxn07056_c), EC 3.5.1.1, 3.5.1.12, 3.5.1.19
   H2O + Amide <-> NH3 + Carboxylic acid  (cytosol)
   Genes: 1580_._133_._peg_._1987 or 1580_._133_._peg_._2376 or 1580_._133_._peg_._2527

32. isohexadecanoyl-lipoteichoic acid synthesis (n=24), linked, unsubstituted (rxn10297_c), EC 2.7.8.12
   24 CDPglycerol + Diglucosyl-1,2 diisohexadecanoylglycerol <-> 24 CMP + 24 H+ + Isohexadecanoyllipoteichoic acid (n=24), linked, unsubstituted  (cytosol)
   Genes: 1580_._133_._peg_._468 or 1580_._133_._peg_._817

33. isohexadecanoyl-lipoteichoic acid synthesis (n=24), unlinked, D-alanine substituted (rxn10324_c)
   24 ATP + 24 D-Alanine + Isohexadecanoyllipoteichoic acid (n=24), linked, unsubstituted -> 24 PPi + 24 AMP + 48 H+ + Isohexadecanoyllipoteichoic acid (n=24), linked, D-alanine substituted  (cytosol)
   Genes: 1580_._133_._peg_._792

34. isohexadecanoyl-lipoteichoic acid synthesis (n=24), linked, glucose substituted (rxn10306_c), EC 2.4.1.52
   24 UDP-glucose + Isohexadecanoyllipoteichoic acid (n=24), linked, unsubstituted <-> 24 UDP + Isohexadecanoyllipoteichoic acid (n=24), linked, glucose substituted  (cytosol)
   Genes: 1580_._133_._peg_._1352 or 1580_._133_._peg_._1353 or 1580_._133_._peg_._1355 or 1580_._133_._peg_._1356

35. (S,S)-Butane-2,3-diol:NAD+ oxidoreductase (rxn02632_c)
   NAD + (S,S)-2,3-Butanediol <-> NADH + H+ + (S)-Acetoin  (cytosol)
   Genes: 1580_._133_._peg_._1988

36. [Acyl-carrier-protein] acetyltransferase (rxn05457_c)
   CoA + Myristoyl-ACP <-> Myristoyl-CoA + ACP  (cytosol)
   Genes: 1580_._133_._peg_._1002

37. stearyl-ACP:[acyl-carrier-protein] transferase (rxn05459_c), EC 2.3.1.3
   CoA + H+ + Octodecanoyl-ACP <-> strcoa + ACP  (cytosol)
   Genes: 1580_._133_._peg_._1002

38. 13-methyl-tetra-decanoyl-ACP:[acyl-carrier-protein] transferase (rxn05453_c), EC 2.3.1.0
   CoA + 2 H+ + 13-methyl-tetra-decanoyl-ACP <-> fa3coa + ACP  (cytosol)
   Genes: 1580_._133_._peg_._1002

39. 2-methylbutanoyl-CoA:[acyl-carrier-protein] transferase (rxn05358_c), EC 2.3.1.0
   2-Methylbutyryl-CoA + ACP <-> CoA + H+ + 2-methylbutyryl-ACP  (cytosol)
   Genes: 1580_._133_._peg_._1002

40. 4-methyl-3-oxo-hexanoyl-ACP:malonyl-[acyl-carrier-protein] C-acyltransferase (decarboxylating) (rxn05359_c), EC 2.3.1.0
   Malonyl-acyl-carrierprotein- + 2-methylbutyryl-ACP -> CO2 + ACP + 4-methyl-3-oxo-hexanoyl-ACP  (cytosol)
   Genes: 1580_._133_._peg_._1000 and 1580_._133_._peg_._1004

41. 2-methylpropionyl-CoA:[acyl-carrier-protein] transferase (rxn05408_c), EC 2.3.1.0
   Isobutyryl-CoA + ACP <-> CoA + H+ + isobutyryl-ACP  (cytosol)
   Genes: 1580_._133_._peg_._1002

42. 2-methylpropionyl-ACP:malonyl-[acyl-carrier-protein] C-acyltransferase (decarboxylating) (rxn05409_c), EC 2.3.1.0
   Malonyl-acyl-carrierprotein- + isobutyryl-ACP -> CO2 + ACP + 4-methyl-3-oxo-pentanoyl-ACP  (cytosol)
   Genes: 1580_._133_._peg_._1000 and 1580_._133_._peg_._1004

43. 14-methyl-hexa-decanoyl-ACP:[acyl-carrier-protein] transferase (rxn05452_c), EC 2.3.1.0
   CoA + 2 H+ + 14-methyl-hexa-decanoyl-ACP <-> fa12coa + ACP  (cytosol)
   Genes: 1580_._133_._peg_._1002

44. anteisoheptadecanoyl-glycerol-3-phosphate O-acyltransferase (rxn10206_c), EC 2.3.1.15
   Glycerol-3-phosphate + fa12coa -> CoA + 1-anteisoheptadecanoyl-sn-glycerol 3-phosphate  (cytosol)

45. anteisoheptadecanoyl-1-acylglycerol-3-phosphate O-acyltransferase (rxn10215_c), EC 2.3.1.51
   fa12coa + 1-anteisoheptadecanoyl-sn-glycerol 3-phosphate -> CoA + H+ + 1,2-dianteisoheptadecanoyl-sn-glycerol 3-phosphate  (cytosol)

46. anteisoheptadecanoyl-Diacylglycerol kinase (rxn10254_c), EC 2.7.1.107
   ATP + 1,2-Dianteisoheptadecanoyl-sn-glycerol <-> ADP + 1,2-dianteisoheptadecanoyl-sn-glycerol 3-phosphate  (cytosol)
   Genes: 1580_._133_._peg_._826

47. anteisoheptadecanoyl-phosphatidate cytidylyltransferase (rxn10221_c), EC 2.7.7.41
   CTP + 1,2-dianteisoheptadecanoyl-sn-glycerol 3-phosphate <-> PPi + H+ + CDP-1,2-dianteisoheptadecanoylglycerol  (cytosol)
   Genes: 1580_._133_._peg_._921

48. anteisoheptadecanoyl-CDPdiacylglycerol:sn-glycerol-3-phosphate 3-phosphatidyltransferase (rxn10260_c), EC 2.7.8.5
   Glycerol-3-phosphate + CDP-1,2-dianteisoheptadecanoylglycerol <-> CMP + Dianteisoheptadecanoylphosphatidylglycerophosphate  (cytosol)
   Genes: 1580_._133_._peg_._1785

49. anteisoheptadecanoyl-Phosphatidylglycerophosphate phosphohydrolase (rxn10266_c), EC 3.1.3.27
   H2O + Dianteisoheptadecanoylphosphatidylglycerophosphate -> Phosphate + H+ + Dianteisoheptadecanoylphosphatidylglycerol  (cytosol)

50. anteisoheptadecanoyl-cardiolipin synthase (rxn10338_c)
   2 Dianteisoheptadecanoylphosphatidylglycerol -> Glycerol + Anteisoheptadecanoylcardiolipin (B. subtilis)  (cytosol)

51. Glycerophosphodiester phosphodiesterase (Glycerophosphoglycerol) (rxn08669_c), EC 3.1.4.46
   H2O + Glycerophosphoglycerol <-> H+ + Glycerol-3-phosphate + Glycerol  (cytosol)
   Genes: 1580_._133_._peg_._1673 or 1580_._133_._peg_._2190 or 1580_._133_._peg_._2673

52. isopentadecanoyl-CDPdiacylglycerol:sn-glycerol-3-phosphate 3-phosphatidyltransferase (rxn10262_c), EC 2.7.8.5
   Glycerol-3-phosphate + CDP-1,2-diisopentadecanoylglycerol <-> CMP + Diisopentadecanoylphosphatidylglycerophosphate  (cytosol)
   Genes: 1580_._133_._peg_._1785

53. anteisopentadecanoyl-CDPdiacylglycerol:sn-glycerol-3-phosphate 3-phosphatidyltransferase (rxn10263_c), EC 2.7.8.5
   Glycerol-3-phosphate + CDP-1,2-dianteisopentadecanoylglycerol <-> CMP + Dianteisopentadecanoylphosphatidylglycerophosphate  (cytosol)
   Genes: 1580_._133_._peg_._1785

54. Phosphatidylglycerol synthase (n-C16:0) (rxn09111_c), EC 2.7.8.5
   Glycerol-3-phosphate + CDP-1,2-dihexadecanoylglycerol <-> CMP + Phosphatidylglycerophosphate dihexadecanoyl  (cytosol)
   Genes: 1580_._133_._peg_._1785

55. Phosphatidylglycerol synthase (n-C18:1) (rxn09114_c), EC 2.7.8.5
   Glycerol-3-phosphate + CDP-1,2-dioctadec-11-enoylglycerol <-> CMP + Phosphatidylglycerophosphate dioctadec-11-enoyl  (cytosol)
   Genes: 1580_._133_._peg_._1785

56. isohexadecanoyl-CDPdiacylglycerol:sn-glycerol-3-phosphate 3-phosphatidyltransferase (rxn10264_c), EC 2.7.8.5
   Glycerol-3-phosphate + CDP-1,2-diisohexadecanoylglycerol <-> CMP + Diisohexadecanoylphosphatidylglycerophosphate  (cytosol)
   Genes: 1580_._133_._peg_._1785

57. Phosphatidylglycerol synthase (n-C18:0) (rxn09113_c), EC 2.7.8.5
   Glycerol-3-phosphate + CDP-1,2-dioctadecanoylglycerol <-> CMP + Phosphatidylglycerophosphate dioctadecanoyl  (cytosol)
   Genes: 1580_._133_._peg_._1785

58. Phosphatidylglycerol synthase (n-C14:1) (rxn09110_c), EC 2.7.8.5
   Glycerol-3-phosphate + CDP-1,2-ditetradec-7-enoylglycerol <-> CMP + Phosphatidylglycerophosphate ditetradec-7-enoyl  (cytosol)
   Genes: 1580_._133_._peg_._1785

59. Phosphatidylglycerol synthase (n-C14:0) (rxn09109_c), EC 2.7.8.5
   Glycerol-3-phosphate + CDP-1,2-ditetradecanoylglycerol <-> CMP + Phosphatidylglycerophosphate ditetradecanoyl  (cytosol)
   Genes: 1580_._133_._peg_._1785

60. isoheptadecanoyl-CDPdiacylglycerol:sn-glycerol-3-phosphate 3-phosphatidyltransferase (rxn10259_c), EC 2.7.8.5
   Glycerol-3-phosphate + CDP-1,2-diisoheptadecanoylglycerol <-> CMP + Diisoheptadecanoylphosphatidylglycerophosphate  (cytosol)
   Genes: 1580_._133_._peg_._1785

61. isoheptadecanoyl-Phosphatidylglycerophosphate phosphohydrolase (rxn10265_c), EC 3.1.3.27
   H2O + Diisoheptadecanoylphosphatidylglycerophosphate -> Phosphate + H+ + Diisoheptadecanoylphosphatidylglycerol  (cytosol)

62. isoheptadecanoyl-cardiolipin synthase (rxn10337_c)
   2 Diisoheptadecanoylphosphatidylglycerol -> Glycerol + Isoheptadecanoylcardiolipin (B. subtilis)  (cytosol)

63. isotetradecanoyl-CDPdiacylglycerol:sn-glycerol-3-phosphate 3-phosphatidyltransferase (rxn10261_c), EC 2.7.8.5
   Glycerol-3-phosphate + CDP-1,2-diisotetradecanoylglycerol <-> CMP + Diisotetradecanoylphosphatidylglycerophosphate  (cytosol)
   Genes: 1580_._133_._peg_._1785

64. Phosphatidylglycerol synthase (n-C12:0) (rxn09108_c), EC 2.7.8.5
   Glycerol-3-phosphate + CDP-1,2-didodecanoylglycerol <-> CMP + Phosphatidylglycerophosphate didodecanoyl  (cytosol)
   Genes: 1580_._133_._peg_._1785

65. Phosphatidylglycerol synthase (n-C16:1) (rxn09112_c), EC 2.7.8.5
   Glycerol-3-phosphate + CDP-1,2-dihexadec-9-enoylglycerol <-> CMP + Phosphatidylglycerophosphate dihexadec-9-enoyl  (cytosol)
   Genes: 1580_._133_._peg_._1785

66. isoheptadecanoyl-glycerol-3-phosphate O-acyltransferase (rxn10205_c), EC 2.3.1.15
   Glycerol-3-phosphate + fa11coa -> CoA + 1-isoheptadecanoyl-sn-glycerol 3-phosphate  (cytosol)

67. isoheptadecanoyl-1-acylglycerol-3-phosphate O-acyltransferase (rxn10214_c), EC 2.3.1.51
   fa11coa + 1-isoheptadecanoyl-sn-glycerol 3-phosphate -> CoA + H+ + 1,2-diisoheptadecanoyl-sn-glycerol 3-phosphate  (cytosol)

68. isoheptadecanoyl-Diacylglycerol kinase (rxn10253_c), EC 2.7.1.107
   ATP + 1,2-Diisoheptadecanoyl-sn-glycerol <-> ADP + 1,2-diisoheptadecanoyl-sn-glycerol 3-phosphate  (cytosol)
   Genes: 1580_._133_._peg_._826

69. isoheptadecanoyl-phosphatidate cytidylyltransferase (rxn10220_c), EC 2.7.7.41
   CTP + 1,2-diisoheptadecanoyl-sn-glycerol 3-phosphate <-> PPi + H+ + CDP-1,2-diisoheptadecanoylglycerol  (cytosol)
   Genes: 1580_._133_._peg_._921

70. isoheptadecanoyl-CDPdiacylglycerol-serine O-phosphatidyltransferase (rxn10226_c), EC 2.7.8.8
   L-Serine + CDP-1,2-diisoheptadecanoylglycerol -> CMP + 2 H+ + Diisoheptadecanoylphosphatidylserine  (cytosol)

71. isoheptadecanoyl-phosphatidylserine decarboxylase (rxn10232_c), EC 4.1.1.65
   2 H+ + Diisoheptadecanoylphosphatidylserine -> CO2 + Diisoheptadecanoylphosphatidylethanolamine  (cytosol)

72. Lysophospholipase L2 (2-acylglycerophosphotidate, n-C18:0) (rxn08822_c), EC 3.1.1.5
   2 H+ + Glycerol-3-phosphate + ocdca -> H2O + 2-octadecanoyl-sn-glycerol 3-phosphate  (cytosol)

73. Phospholipase A1 (phosphatidate, n-C18:0) (periplasm) (rxn09128_c), EC 3.1.1.32
   H+ + ocdca + 2-octadecanoyl-sn-glycerol 3-phosphate -> H2O + 1,2-dioctadecanoyl-sn-glycerol 3-phosphate  (cytosol)

74. CDP-diacylglycerol synthetase (n-C18:0) (rxn08311_c), EC 2.7.7.41
   CTP + 1,2-dioctadecanoyl-sn-glycerol 3-phosphate <-> PPi + H+ + CDP-1,2-dioctadecanoylglycerol  (cytosol)
   Genes: 1580_._133_._peg_._921

75. diacylglycerol kinase (n-C18:0) (rxn08299_c), EC 2.7.1.107
   ATP + 1,2-Diacyl-sn-glycerol dioctadecanoyl <-> ADP + 1,2-dioctadecanoyl-sn-glycerol 3-phosphate  (cytosol)
   Genes: 1580_._133_._peg_._826

76. anteisoheptadecanoyl-CDPdiacylglycerol-serine O-phosphatidyltransferase (rxn10227_c), EC 2.7.8.8
   L-Serine + CDP-1,2-dianteisoheptadecanoylglycerol -> CMP + 2 H+ + Dianteisoheptadecanoylphosphatidylserine  (cytosol)

77. anteisoheptadecanoyl-phosphatidylserine decarboxylase (rxn10233_c), EC 4.1.1.65
   2 H+ + Dianteisoheptadecanoylphosphatidylserine -> CO2 + Dianteisoheptadecanoylphosphatidylethanolamine  (cytosol)

78. 12-methyl-tetra-decanoyl-ACP:[acyl-carrier-protein] transferase (rxn05451_c), EC 2.3.1.0
   CoA + 2 H+ + 12-methyl-tetra-decanoyl-ACP <-> fa4coa + ACP  (cytosol)
   Genes: 1580_._133_._peg_._1002

79. 12-methyl-tridecanoyl-ACP:[acyl-carrier-protein] transferase (rxn05455_c), EC 2.3.1.0
   CoA + 2 H+ + 12-methyl-tridecanoyl-ACP <-> fa1coa + ACP  (cytosol)
   Genes: 1580_._133_._peg_._1002

80. 15-methyl-hexa-decanoyl-ACP:[acyl-carrier-protein] transferase (rxn05454_c), EC 2.3.1.0
   CoA + 2 H+ + 15-methyl-hexa-decanoyl-ACP <-> fa11coa + ACP  (cytosol)
   Genes: 1580_._133_._peg_._1002

81. 14-methyl-pentadecanoyl-ACP:[acyl-carrier-protein] transferase (rxn05456_c), EC 2.3.1.0
   CoA + 2 H+ + 14-methyl-pentadecanoyl-ACP <-> fa6coa + ACP  (cytosol)
   Genes: 1580_._133_._peg_._1002

82. 3-methylbutanoyl-CoA:[acyl-carrier-protein] transferase (rxn05383_c), EC 2.3.1.0
   Isovaleryl-CoA + ACP <-> CoA + H+ + isovaleryl-ACP  (cytosol)
   Genes: 1580_._133_._peg_._1002

83. 3-methylbutanoyl-ACP:malonyl-[acyl-carrier-protein] C-acyltransferase (decarboxylating) (rxn05384_c), EC 2.3.1.0
   Malonyl-acyl-carrierprotein- + isovaleryl-ACP -> CO2 + ACP + 5-methyl-3-oxo-hexanoyl-ACP  (cytosol)
   Genes: 1580_._133_._peg_._1000 and 1580_._133_._peg_._1004

84. 5-methyl-3-oxo-hexanoyl-ACP:NADP+ oxidoreductase (rxn05385_c), EC 1.1.1.0
   NADPH + H+ + 5-methyl-3-oxo-hexanoyl-ACP -> NADP + 5-methyl-3-hydroxy-hexanoyl-ACP  (cytosol)

85. 5-methyl-3-hydroxy-hexanoyl-ACP hydro-lyase (rxn05386_c), EC 4.2.1.0
   5-methyl-3-hydroxy-hexanoyl-ACP -> H2O + 5-methyl-trans-hex-2-enoyl-ACP  (cytosol)

86. 5-methyl-trans-hex-2-enoyl-ACP:NAD+ oxidoreductase (A-specific) (rxn05439_c), EC 1.3.1.0
   NADH + H+ + 5-methyl-trans-hex-2-enoyl-ACP -> NAD + 5-methyl-hexanoyl-ACP  (cytosol)
   Genes: 1580_._133_._peg_._1010

87. 5-methyl-hexanoyl-ACP:malonyl-[acyl-carrier-protein] C-acyltransferase (decarboxylating) (rxn05388_c), EC 2.3.1.0
   Malonyl-acyl-carrierprotein- + 5-methyl-hexanoyl-ACP -> CO2 + ACP + 7-methyl-3-oxo-octanoyl-ACP  (cytosol)
   Genes: 1580_._133_._peg_._1000 and 1580_._133_._peg_._1004

88. 7-methyl-3-oxo-octanoyl-ACP:NADP+ oxidoreductase (rxn05389_c), EC 1.1.1.0
   NADPH + H+ + 7-methyl-3-oxo-octanoyl-ACP -> NADP + 7-methyl-3-hydroxy-octanoyl-ACP  (cytosol)

89. 7-methyl-3-hydroxy-octanoyl-ACP hydro-lyase (rxn05390_c), EC 4.2.1.0
   7-methyl-3-hydroxy-octanoyl-ACP -> H2O + 7-methyl-trans-oct-2-enoyl-ACP  (cytosol)

90. 7-methyl-trans-oct-2-enoyl-ACP:NAD+ oxidoreductase (A-specific) (rxn05440_c), EC 1.3.1.0
   NADH + H+ + 7-methyl-trans-oct-2-enoyl-ACP -> NAD + 7-methyl-octanoyl-ACP  (cytosol)
   Genes: 1580_._133_._peg_._1010

91. 7-methyl-octanoyl-ACP:malonyl-[acyl-carrier-protein] C-acyltransferase (decarboxylating) (rxn05392_c), EC 2.3.1.0
   Malonyl-acyl-carrierprotein- + 7-methyl-octanoyl-ACP -> CO2 + ACP + 9-methyl-3-oxo-decanoyl-ACP  (cytosol)
   Genes: 1580_._133_._peg_._1000 and 1580_._133_._peg_._1004

92. 9-methyl-3-oxo-decanoyl-ACP:NADP+ oxidoreductase (rxn05393_c), EC 1.1.1.0
   NADPH + H+ + 9-methyl-3-oxo-decanoyl-ACP -> NADP + 9-methyl-3-hydroxy-decanoyl-ACP  (cytosol)

93. 9-methyl-3-hydroxy-decanoyl-ACP hydro-lyase (rxn05394_c), EC 4.2.1.0
   9-methyl-3-hydroxy-decanoyl-ACP -> H2O + 9-methyl-trans-dec-2-enoyl-ACP  (cytosol)

94. 9-methyl-trans-dec-2-enoyl-ACP:NAD+ oxidoreductase (A-specific) (rxn05441_c), EC 1.3.1.0
   NADH + H+ + 9-methyl-trans-dec-2-enoyl-ACP -> NAD + 9-methyl-decanoyl-ACP  (cytosol)
   Genes: 1580_._133_._peg_._1010

95. 9-methyl-decanoyl-ACP:malonyl-[acyl-carrier-protein] C-acyltransferase (decarboxylating) (rxn05396_c), EC 2.3.1.0
   Malonyl-acyl-carrierprotein- + 9-methyl-decanoyl-ACP -> CO2 + ACP + 11-methyl-3-oxo-dodecanoyl-ACP  (cytosol)
   Genes: 1580_._133_._peg_._1000 and 1580_._133_._peg_._1004

96. 11-methyl-3-oxo-dodecanoyl-ACP:NADP+ oxidoreductase (rxn05397_c), EC 1.1.1.0
   NADPH + H+ + 11-methyl-3-oxo-dodecanoyl-ACP -> NADP + 11-methyl-3-hydroxy-dodecanoyl-ACP  (cytosol)

97. 11-methyl-3-hydroxy-dodecanoyl-ACP hydro-lyase (rxn05398_c), EC 4.2.1.0
   11-methyl-3-hydroxy-dodecanoyl-ACP -> H2O + 11-methyl-trans-dodec-2-enoyl-ACP  (cytosol)

98. 11-methyl-trans-dodec-2-enoyl-ACP:NAD+ oxidoreductase (A-specific) (rxn05442_c), EC 1.3.1.0
   NADH + H+ + 11-methyl-trans-dodec-2-enoyl-ACP -> NAD + 11-methyl-dodecanoyl-ACP  (cytosol)
   Genes: 1580_._133_._peg_._1010

99. 11-methyl-dodecanoyl-ACP:malonyl-[acyl-carrier-protein] C-acyltransferase (decarboxylating) (rxn05400_c), EC 2.3.1.0
   Malonyl-acyl-carrierprotein- + 11-methyl-dodecanoyl-ACP -> CO2 + ACP + 13-methyl-3-oxo-tetra-decanoyl-ACP  (cytosol)
   Genes: 1580_._133_._peg_._1000 and 1580_._133_._peg_._1004

100. 13-methyl-3-oxo-tetra-decanoyl-ACP:NADP+ oxidoreductase (rxn05401_c), EC 1.1.1.0
   NADPH + H+ + 13-methyl-3-oxo-tetra-decanoyl-ACP -> NADP + 13-methyl-3-hydroxy-tetra-decanoyl-ACP  (cytosol)

101. 13-methyl-3-hydroxy-tetra-decanoyl-ACP hydro-lyase (rxn05402_c), EC 4.2.1.0
   13-methyl-3-hydroxy-tetra-decanoyl-ACP -> H2O + 13-methyl-trans-tetra-dec-2-enoyl-ACP  (cytosol)

102. 13-methyl-trans-tetra-dec-2-enoyl-ACP:NAD+ oxidoreductase (A-specific) (rxn05443_c), EC 1.3.1.0
   NADH + H+ + 13-methyl-trans-tetra-dec-2-enoyl-ACP -> NAD + 13-methyl-tetra-decanoyl-ACP  (cytosol)
   Genes: 1580_._133_._peg_._1010

103. 13-methyl-tetra-decanoyl-ACP:malonyl-[acyl-carrier-protein] C-acyltransferase (decarboxylating) (rxn05404_c), EC 2.3.1.0
   Malonyl-acyl-carrierprotein- + 13-methyl-tetra-decanoyl-ACP -> CO2 + ACP + 15-methyl-3-oxo-hexa-decanoyl-ACP  (cytosol)
   Genes: 1580_._133_._peg_._1000 and 1580_._133_._peg_._1004

104. 15-methyl-3-oxo-hexa-decanoyl-ACP:NADP+ oxidoreductase (rxn05405_c), EC 1.1.1.0
   NADPH + H+ + 15-methyl-3-oxo-hexa-decanoyl-ACP -> NADP + 15-methyl-3-hydroxy-hexa-decanoyl-ACP  (cytosol)

105. 15-methyl-3-hydroxy-hexa-decanoyl-ACP hydro-lyase (rxn05406_c), EC 4.2.1.0
   15-methyl-3-hydroxy-hexa-decanoyl-ACP -> H2O + 15-methyl-trans-hexa-dec-2-enoyl-ACP  (cytosol)

106. 15-methyl-trans-hexa-dec-2-enoyl-ACP:NAD+ oxidoreductase (A-specific) (rxn05444_c), EC 1.3.1.0
   NADH + H+ + 15-methyl-trans-hexa-dec-2-enoyl-ACP -> NAD + 15-methyl-hexa-decanoyl-ACP  (cytosol)
   Genes: 1580_._133_._peg_._1010

107. 4-methyl-3-oxo-hexanoyl-ACP:NADP+ oxidoreductase (rxn05360_c), EC 1.1.1.0
   NADPH + H+ + 4-methyl-3-oxo-hexanoyl-ACP -> NADP + 4-methyl-3-hydroxy-hexanoyl-ACP  (cytosol)

108. 4-methyl-3-hydroxy-hexanoyl-ACP hydro-lyase (rxn05361_c), EC 4.2.1.0
   4-methyl-3-hydroxy-hexanoyl-ACP -> H2O + 4-methyl-trans-hex-2-enoyl-ACP  (cytosol)

109. 4-methyl-trans-hex-2-enoyl-ACP:NAD+ oxidoreductase (A-specific) (rxn05433_c), EC 1.3.1.0
   NADH + H+ + 4-methyl-trans-hex-2-enoyl-ACP -> NAD + 4-methyl-hexanoyl-ACP  (cytosol)
   Genes: 1580_._133_._peg_._1010

110. 4-methyl-hexanoyl-ACP:malonyl-[acyl-carrier-protein] C-acyltransferase (decarboxylating) (rxn05363_c), EC 2.3.1.0
   Malonyl-acyl-carrierprotein- + 4-methyl-hexanoyl-ACP -> CO2 + ACP + 6-methyl-3-oxo-octanoyl-ACP  (cytosol)
   Genes: 1580_._133_._peg_._1000 and 1580_._133_._peg_._1004

111. 6-methyl-3-oxo-octanoyl-ACP:NADP+ oxidoreductase (rxn05364_c), EC 1.1.1.0
   NADPH + H+ + 6-methyl-3-oxo-octanoyl-ACP -> NADP + 6-methyl-3-hydroxy-octanoyl-ACP  (cytosol)

112. 6-methyl-3-hydroxy-octanoyl-ACP hydro-lyase (rxn05365_c), EC 4.2.1.0
   6-methyl-3-hydroxy-octanoyl-ACP -> H2O + 6-methyl-trans-oct-2-enoyl-ACP  (cytosol)

113. 6-methyl-trans-oct-2-enoyl-ACP:NAD+ oxidoreductase (A-specific) (rxn05434_c), EC 1.3.1.0
   NADH + H+ + 6-methyl-trans-oct-2-enoyl-ACP -> NAD + 6-methyl-octanoyl-ACP  (cytosol)
   Genes: 1580_._133_._peg_._1010

114. 6-methyl-octanoyl-ACP:malonyl-[acyl-carrier-protein] C-acyltransferase (decarboxylating) (rxn05367_c), EC 2.3.1.0
   Malonyl-acyl-carrierprotein- + 6-methyl-octanoyl-ACP -> CO2 + ACP + 8-methyl-3-oxo-decanoyl-ACP  (cytosol)
   Genes: 1580_._133_._peg_._1000 and 1580_._133_._peg_._1004

115. 8-methyl-3-oxo-decanoyl-ACP:NADP+ oxidoreductase (rxn05368_c), EC 1.1.1.0
   NADPH + H+ + 8-methyl-3-oxo-decanoyl-ACP -> NADP + 8-methyl-3-hydroxy-decanoyl-ACP  (cytosol)

116. 8-methyl-3-hydroxy-decanoyl-ACP hydro-lyase (rxn05369_c), EC 4.2.1.0
   8-methyl-3-hydroxy-decanoyl-ACP -> H2O + 8-methyl-trans-dec-2-enoyl-ACP  (cytosol)

117. 8-methyl-trans-dec-2-enoyl-ACP:NAD+ oxidoreductase (A-specific) (rxn05435_c), EC 1.3.1.0
   NADH + H+ + 8-methyl-trans-dec-2-enoyl-ACP -> NAD + 8-methyl-decanoyl-ACP  (cytosol)
   Genes: 1580_._133_._peg_._1010

118. 8-methyl-decanoyl-ACP:malonyl-[acyl-carrier-protein] C-acyltransferase (decarboxylating) (rxn05371_c), EC 2.3.1.0
   Malonyl-acyl-carrierprotein- + 8-methyl-decanoyl-ACP -> CO2 + ACP + 10-methyl-3-oxo-dodecanoyl-ACP  (cytosol)
   Genes: 1580_._133_._peg_._1000 and 1580_._133_._peg_._1004

119. 10-methyl-3-oxo-dodecanoyl-ACP:NADP+ oxidoreductase (rxn05372_c), EC 1.1.1.0
   NADPH + H+ + 10-methyl-3-oxo-dodecanoyl-ACP -> NADP + 10-methyl-3-hydroxy-dodecanoyl-ACP  (cytosol)

120. 10-methyl-3-hydroxy-dodecanoyl-ACP hydro-lyase (rxn05373_c), EC 4.2.1.0
   10-methyl-3-hydroxy-dodecanoyl-ACP -> H2O + 10-methyl-trans-dodec-2-enoyl-ACP  (cytosol)

121. 10-methyl-trans-dodec-2-enoyl-ACP:NAD+ oxidoreductase (A-specific) (rxn05436_c), EC 1.3.1.0
   NADH + H+ + 10-methyl-trans-dodec-2-enoyl-ACP -> NAD + 10-methyl-dodecanoyl-ACP  (cytosol)
   Genes: 1580_._133_._peg_._1010

122. 10-methyl-dodecanoyl-ACP:malonyl-[acyl-carrier-protein] C-acyltransferase (decarboxylating) (rxn05375_c), EC 2.3.1.0
   Malonyl-acyl-carrierprotein- + 10-methyl-dodecanoyl-ACP -> CO2 + ACP + 12-methyl-3-oxo-tetra-decanoyl-ACP  (cytosol)
   Genes: 1580_._133_._peg_._1000 and 1580_._133_._peg_._1004

123. 12-methyl-3-oxo-tetra-decanoyl-ACP:NADP+ oxidoreductase (rxn05376_c), EC 1.1.1.0
   NADPH + H+ + 12-methyl-3-oxo-tetra-decanoyl-ACP -> NADP + 12-methyl-3-hydroxy-tetra-decanoyl-ACP  (cytosol)

124. 12-methyl-3-hydroxy-tetra-decanoyl-ACP hydro-lyase (rxn05377_c), EC 4.2.1.0
   12-methyl-3-hydroxy-tetra-decanoyl-ACP -> H2O + 12-methyl-trans-tetra-dec-2-enoyl-ACP  (cytosol)

125. 12-methyl-trans-tetra-dec-2-enoyl-ACP:NAD+ oxidoreductase (A-specific) (rxn05437_c), EC 1.3.1.0
   NADH + H+ + 12-methyl-trans-tetra-dec-2-enoyl-ACP -> NAD + 12-methyl-tetra-decanoyl-ACP  (cytosol)
   Genes: 1580_._133_._peg_._1010

126. 12-methyl-tetra-decanoyl-ACP:malonyl-[acyl-carrier-protein] C-acyltransferase (decarboxylating) (rxn05379_c), EC 2.3.1.0
   Malonyl-acyl-carrierprotein- + 12-methyl-tetra-decanoyl-ACP -> CO2 + ACP + 14-methyl-3-oxo-hexa-decanoyl-ACP  (cytosol)
   Genes: 1580_._133_._peg_._1000 and 1580_._133_._peg_._1004

127. 14-methyl-3-oxo-hexa-decanoyl-ACP:NADP+ oxidoreductase (rxn05380_c), EC 1.1.1.0
   NADPH + H+ + 14-methyl-3-oxo-hexa-decanoyl-ACP -> NADP + 14-methyl-3-hydroxy-hexa-decanoyl-ACP  (cytosol)

128. 14-methyl-3-hydroxy-hexa-decanoyl-ACP hydro-lyase (rxn05381_c), EC 4.2.1.0
   14-methyl-3-hydroxy-hexa-decanoyl-ACP -> H2O + 14-methyl-trans-hexa-dec-2-enoyl-ACP  (cytosol)

129. 14-methyl-trans-hexa-dec-2-enoyl-ACP:NAD+ oxidoreductase (A-specific) (rxn05438_c), EC 1.3.1.0
   NADH + H+ + 14-methyl-trans-hexa-dec-2-enoyl-ACP -> NAD + 14-methyl-hexa-decanoyl-ACP  (cytosol)
   Genes: 1580_._133_._peg_._1010

130. DNA replication (rxn13783_c)
   -> DNA replication  (cytosol)
   Genes: (1580_._133_._peg_._120 or 1580_._133_._peg_._2420) and 1580_._133_._peg_._1492 and 1580_._133_._peg_._2049 and 1580_._133_._peg_._2055 and 1580_._133_._peg_._2410 and 1580_._133_._peg_._2412 and 1580_._133_._peg_._2416 and 1580_._133_._peg_._2417 and 1580_._133_._peg_._2579 and 1580_._133_._peg_._2580 and 1580_._133_._peg_._2586 and 1580_._133_._peg_._2840 and 1580_._133_._peg_._611 and 1580_._133_._peg_._839 and 1580_._133_._peg_._845 and 1580_._133_._peg_._846 and 1580_._133_._peg_._856 and 1580_._133_._peg_._941 and 1580_._133_._peg_._956

131. ATP:guanidinoethyyl-methyl-phosphate phosphotransferase (rxn03046_c), EC 2.7.3.7
   ATP + Guanidinoethyl methyl phosphate <-> ADP + H+ + N'-Phosphoguanidinoethyl methyl phosphate  (cytosol)
   Genes: 1580_._133_._peg_._888

132. O-Succinylbenzoyl-CoA 1,4-dihydroxy-2-naphthoate-lyase (rxn02898_c), EC 4.1.3.36
   Succinylbenzoyl-CoA -> CoA + 1-4-Dihydroxy-2-naphthoate  (cytosol)
   Genes: 1580_._133_._peg_._1820

133. ATP:D-ribose-5-phosphate 1-phosphotransferase (rxn00771_c), EC 2.7.1.18
   ATP + H+ + ribose-5-phosphate <-> ADP + Ribose 1,5-bisphosphate  (cytosol)
   Genes: 1580_._133_._peg_._1697

134. rxn03463 (rxn03463_c), EC 2.4.99.8
   CMP-N-acetylneuraminate + GT1a <-> CMP + H+ + GQ1  (cytosol)
   Genes: 1580_._133_._peg_._2569

135. Acylneuraminyl hydrolase (rxn03465_c), EC 3.2.1.18
   Neu5Ac + GT1b <-> H2O + GQ1  (cytosol)
   Genes: 1580_._133_._peg_._2377 or 1580_._133_._peg_._2687

136. Lactose galactohydrolase (rxn00816_c), EC 3.2.1.108, 3.2.1.23
   H2O + LACT <-> D-Glucose + Galactose  (cytosol)
   Genes: 1580_._133_._peg_._518 or 1580_._133_._peg_._2689 or 1580_._133_._peg_._517 or 1580_._133_._peg_._2689

137. Maltodextrin glucosidase (maltopentaose) (rxn08934_c)
   H2O + Maltopentaose <-> D-Glucose + Maltotetraose  (cytosol)
   Genes: 1580_._133_._peg_._2479

138. D-Glucose-1-phosphate:D-glucose-1-phosphate 6-phosphotransferase (rxn00013_c), EC 2.7.1.41
   2 H+ + 2 Glucose-1-phosphate <-> D-Glucose + D-glucose-1,6-biphosphate  (cytosol)
   Genes: 1580_._133_._peg_._1337 or 1580_._133_._peg_._188 or 1580_._133_._peg_._201 or 1580_._133_._peg_._2325

139. Maltodextrin glucosidase (maltohexaose) (rxn08935_c)
   H2O + Maltohexaose <-> D-Glucose + Maltopentaose  (cytosol)
   Genes: 1580_._133_._peg_._2479

140. Maltodextrin glucosidase (maltotetraose) (rxn08933_c)
   H2O + Maltotetraose <-> D-Glucose + Amylotriose  (cytosol)
   Genes: 1580_._133_._peg_._2479

141. D-glucose aldose-ketose-isomerase (rxn00223_c), EC 5.3.1.5
   D-Glucose <-> D-Fructose  (cytosol)
   Genes: 1580_._133_._peg_._2068 or 1580_._133_._peg_._2785

142. ATP:D-fructose 6-phosphotransferase (rxn00547_c), EC 2.7.1.1, 2.7.1.4
   ATP + D-Fructose <-> ADP + H+ + D-fructose-6-phosphate  (cytosol)
   Genes: 1580_._133_._peg_._2496

143. ITP:D-fructose-6-phosphate 1-phosphotransferase (rxn00557_c), EC 2.7.1.11
   ITP + D-fructose-6-phosphate <-> H+ + IDP + D-fructose-1,6-bisphosphate  (cytosol)
   Genes: 1580_._133_._peg_._1208 or 1580_._133_._peg_._2595

144. UTP:D-fructose-6-phosphate 1-phosphotransferase (rxn00556_c), EC 2.7.1.11
   UTP + D-fructose-6-phosphate <-> UDP + H+ + D-fructose-1,6-bisphosphate  (cytosol)
   Genes: 1580_._133_._peg_._1208 or 1580_._133_._peg_._2595

145. ADP:D-fructose-6-phosphate 1-phosphotransferase (rxn04043_c), EC 2.7.1.146
   ADP + D-fructose-6-phosphate <-> AMP + 2 H+ + D-fructose-1,6-bisphosphate  (cytosol)
   Genes: 1580_._133_._peg_._1400 or 1580_._133_._peg_._712

146. CTP:D-fructose-6-phosphate 1-phosphotransferase (rxn00554_c), EC 2.7.1.11
   CTP + D-fructose-6-phosphate <-> H+ + CDP + D-fructose-1,6-bisphosphate  (cytosol)
   Genes: 1580_._133_._peg_._1208 or 1580_._133_._peg_._2595

147. D-mannose-6-phosphate aldose-ketose-isomerase (rxn00559_c), EC 5.3.1.8
   D-mannose-6-phosphate <-> D-fructose-6-phosphate  (cytosol)
   Genes: 1580_._133_._peg_._295

148. D-glucose-6-phosphate aldose-ketose-isomerase (rxn00558_c), EC 5.3.1.9
   D-glucose-6-phosphate <-> D-fructose-6-phosphate  (cytosol)
   Genes: 1580_._133_._peg_._2785

149. beta-D-fructose-2,6-bisphosphate 2-phosphohydrolase (rxn00550_c), EC 3.1.3.46
   H2O + D-Fructose 2,6-bisphosphate <-> Phosphate + 2 H+ + D-fructose-6-phosphate  (cytosol)
   Genes: 1580_._133_._peg_._1428